Pyrimidine metabolism in an organism or community that the file does not name
Subsystem of Bordetella_SEED_model (YongNie-PKU/GSMM-models), a genome-scale metabolic model of an organism or community that the file does not name. It holds 35 reactions and 38 genes.
The model file names no subsystems; reactions are grouped by the subsystem or pathway that their identifiers have in BiGG, VMH, KEGG or MetaCyc, so a group may be only a fragment of its pathway.

reaction | equation | compartment | EC | gene rule | PMID
rxn00364_c0: ATP:CMP phosphotransferase | ATP + CMP + H+ <=> ADP + CDP | cytosol_0 | 2.7.4.14, 2.7.4.25 | ASC63162.1 | -
rxn06076_c0: 2'-Deoxycytidine diphosphate:oxidized-thioredoxin 2'-oxidoreductase | CDP + trdrd => H2O + dCDP + trdox | cytosol_0 | 1.17.4.1 | ASC64114.1 or ASC64113.1 | -
rxn01673_c0: ATP dCDP phosphotransferase | ATP + dCDP <=> ADP + dCTP | cytosol_0 | 2.7.4.6 | ASC62831.1 | -
rxn01672_c0: dCTP aminohydrolase | H2O + H+ + dCTP => NH3 + dUTP | cytosol_0 | 3.5.4.13 | ASC65553.1 | -
rxn01678_c0: ATP dUDP phosphotransferase | ATP + dUDP <=> ADP + dUTP | cytosol_0 | 2.7.4.6 | ASC62831.1 | -
rxn01519_c0: dUTP nucleotidohydrolase | H2O + dUTP => PPi + 2 H+ + dUMP | cytosol_0 | 3.6.1.19, 3.6.1.23 | ASC66588.1 | -
rxn01517_c0: ATP dUMP phosphotransferase | ATP + H+ + dUMP <=> ADP + dUDP | cytosol_0 | 2.7.4.4, 2.7.4.9 | ASC68084.1 or ASC67576.1 | -
rxn01520_c0: 5,10-Methylenetetrahydrofolate:dUMP C-methyltransferase | 5-10-Methylenetetrahydrofolate + dUMP => dTMP + Dihydrofolate | cytosol_0 | 2.1.1.45 | ASC65577.1 | -
rxn01513_c0: ATP:dTMP phosphotransferase | ATP + H+ + dTMP <=> ADP + dTDP | cytosol_0 | 2.7.4.12, 2.7.4.13, 2.7.4.9 | ASC68052.1 | -
rxn01512_c0: ATP dTDP phosphotransferase | ATP + dTDP <=> ADP + TTP | cytosol_0 | 2.7.4.6 | ASC62831.1 | -
rxn01219_c0: ATP dCMP phosphotransferase | ATP + H+ + dCMP <=> ADP + dCDP | cytosol_0 | 2.7.4.14, 2.7.4.25 | ASC63162.1 | -
rxn05289_c0: NADPH oxidized thioredoxin oxidoreductase | NADPH + H+ + trdox <=> NADP + trdrd | cytosol_0 | 1.6.4.5, 1.8.1.9 | ASC67491.1 or ASC64564.1 or ASC63686.1 or ASC64339.1 | -
rxn05235_c0: 2 Deoxyuridine 5 triphosphate oxydized thioredoxin 2 oxidoreductase | CTP + trdrd => H2O + dCTP + trdox | cytosol_0 | 1.17.4.2 | ASC67969.1 | -
rxn05236_c0: 2 Deoxyuridine 5 triphosphate oxydized thioredoxin 2 oxidoreductase | UTP + trdrd => H2O + dUTP + trdox | cytosol_0 | 1.17.4.2 | ASC67969.1 | -
rxn06075_c0: 2 Deoxyuridine 5 diphosphate oxidized thioredoxin 2 oxidoreductase | UDP + trdrd => H2O + dUDP + trdox | cytosol_0 | 1.17.4.1 | ASC64114.1 or ASC64113.1 | -
rxn00409_c0: ATP CDP phosphotransferase | ATP + CDP <=> ADP + CTP | cytosol_0 | 2.7.4.6 | ASC62831.1 | -
rxn00410_c0: UTP:ammonia ligase(ADP-forming) | ATP + NH3 + UTP <=> ADP + Phosphate + CTP + 2 H+ | cytosol_0 | 6.3.4.2 | ASC63252.1 or ASC62949.1 | -
rxn00407_c0: CTP aminohydrolase | H2O + CTP + H+ => NH3 + UTP | cytosol_0 | 3.5.4.13 | ASC65553.1 | -
rxn00412_c0: UTP L glutamine amido ligase ADP forming | H2O + ATP + L-Glutamine + UTP => ADP + Phosphate + L-Glutamate + CTP + 2 H+ | cytosol_0 | 6.3.4.2 | ASC63252.1 or ASC62949.1 | -
rxn00117_c0: ATP UDP phosphotransferase | ATP + UDP <=> ADP + UTP | cytosol_0 | 2.7.4.6 | ASC62831.1 | -
rxn00654_c0: N-Carbamoyl-beta-alanine amidohydrolase | H2O + 2 H+ + 3-Ureidopropanoate => CO2 + NH3 + beta-Alanine | cytosol_0 | 3.5.1.6 | ASC67862.1 or ASC66672.1 | -
rxn00717_c0: Cytosine aminohydrolase | H2O + H+ + Cytosine => NH3 + Uracil | cytosol_0 | 3.5.4.1 | ASC64638.1 or ASC65508.1 or ASC62933.1 or ASC63667.1 | -
rxn00711_c0: UMP diphosphate phospho alpha D ribosyltransferase | Uracil + PRPP => PPi + H+ + UMP | cytosol_0 | 2.4.2.9 | unknown gene and ASC66020.1 | -
rxn00119_c0: ATP UMP phosphotransferase | ATP + H+ + UMP <=> ADP + UDP | cytosol_0 | 2.7.4.14, 2.7.4.22, 2.7.4.4 | ASC68084.1 or ASC66947.1 or ASC67576.1 | -
rxn01362_c0: Orotidine 5 phosphate diphosphate phospho alpha D ribosyl transferase | PRPP + Orotate => PPi + H+ + Orotidylic acid | cytosol_0 | 2.4.2.10 | ASC64978.1 or ASC68094.1 | -
rxn00710_c0: orotidine 5 phosphate carboxy lyase UMP forming | H+ + Orotidylic acid => CO2 + UMP | cytosol_0 | 4.1.1.23 | ASC65636.1 | -
rxn01465_c0: (S)-Dihydroorotate amidohydrolase | H2O + S-Dihydroorotate <=> H+ + N-Carbamoyl-L-aspartate | cytosol_0 | 3.5.2.3 | (ASC64147.1 or ASC63960.1 or ASC65114.1) or ASC64399.1 | -
rxn00707_c0: ITP:cytidine 5'-phosphotransferase | ITP + Cytidine <=> CMP + H+ + IDP | cytosol_0 | 2.7.1.48 | ASC63162.1 | -
rxn01146_c0: thymidine phosphate deoxy alpha D ribosyltransferase | Phosphate + Thymidine <=> Thymine + deoxyribose-1-phosphate | cytosol_0 | 2.4.2.2, 2.4.2.4 | ASC68846.1 | -
rxn01025_c0: 5-Methylcytosine aminohydrolase | H2O + H+ + 5-Methylcytosine => NH3 + Thymine | cytosol_0 | 3.5.4.1 | ASC64638.1 or ASC65508.1 or ASC63667.1 or ASC62933.1 | -
rxn00414_c0: hydrogen carbonate L glutamine amido ligase ADP forming carbamate phosphorylating | H2O + 2 ATP + L-Glutamine + H2CO3 => 2 ADP + Phosphate + L-Glutamate + 2 H+ + Carbamoylphosphate | cytosol_0 | 6.3.5.5 | ASC68886.1 and ASC66139.1 | -
rxn01018_c0: Carbamoyl-phosphate:L-aspartate carbamoyltransferase | L-Aspartate + Carbamoylphosphate => Phosphate + H+ + N-Carbamoyl-L-aspartate | cytosol_0 | 2.1.3.2 | ASC68674.1 or ASC64148.1 | -
rxn01800_c0: Deoxycytidine aminohydrolase | H2O + H+ + Deoxycytidine => NH3 + Deoxyuridine | cytosol_0 | 3.5.4.14, 3.5.4.5 | ASC68160.1 | -
rxn01368_c0: Cytidine aminohydrolase | H2O + H+ + Cytidine => NH3 + Uridine | cytosol_0 | 3.5.4.5 | ASC68160.1 | -
rxn03188_c0: 3-Ureidoisobutyrate amidohydrolase | H2O + 2 H+ + 3-Ureidoisobutyrate => CO2 + NH3 + 3-Aminoisobutanoate | cytosol_0 | 3.5.1.6 | ASC66672.1 or ASC67862.1 | -